Transport[c, e] in Saccharomyces cerevisiae S288C
Subsystem of The Consensus Genome-Scale Metabolic Model of Yeast (uditakankananonononono/weird-11-ai-evolved-biofactories), a genome-scale metabolic model of Saccharomyces cerevisiae S288C. It holds 3 reactions and 1 gene.

reaction | equation | compartment | EC | gene rule | PMID
hydrogen sulfide transport | hydrogen sulfide [cytoplasm] => hydrogen sulfide [extracellular] | several | - | SOA1 | -
alkanesulfonate transport | alkanesulfonate [extracellular] => alkanesulfonate [cytoplasm] | several | - | SOA1 | -
taurocholate transport | taurocholate [extracellular] => taurocholate [cytoplasm] | several | - | SOA1 | -